Gut microbiome atlas model msp_0477: Phenylalanine, tyrosine and tryptophan biosynthesis
Organism: Firmicutes bacterium CAG:83 (metagenomic species pangenome msp_0477)
10 reactions.
The model file names no subsystems; reactions are grouped by the subsystem or pathway that their identifiers have in BiGG, VMH, KEGG or MetaCyc, so a group may be only a fragment of its pathway.

- H+ + Pretyrosine -> H2O + CO2 + L-Phenylalanine in the cytosol. L-Arogenate hydro-lyase (decarboxylating) (EC 4.2.1.51, 4.2.1.91), no gene assigned.
- H2O + Phosphoenolpyruvate + D-Erythrose4-phosphate -> Phosphate + H+ + DAHP in the cytosol. Phosphoenolpyruvate:D-erythrose-4-phosphate (EC 2.5.1.54, 4.1.2.15), no gene assigned.
- DAHP -> Phosphate + H+ + 5-Dehydroquinate in the cytosol. 2-Dehydro-3-deoxy-D-arabino-heptonate 7-phosphate phosphate-lyase (EC 4.2.3.4, 4.6.1.3), no gene assigned.
- 5-Dehydroquinate -> H2O + 3-Dehydroshikimate in the cytosol. 3-Dehydroquinate hydro-lyase (EC 4.2.1.10), no gene assigned.
- NADP + Shikimate <-> NADPH + H+ + 3-Dehydroshikimate in the cytosol. Shikimate:NADP+ 5-oxidoreductase (EC 1.1.1.25, 1.1.1.282), no gene assigned.
- ATP + Shikimate -> ADP + 3-phosphoshikimate in the cytosol. ATP:shikimate 3-phosphotransferase (EC 2.7.1.71), no gene assigned.
- Phosphoenolpyruvate + 3-phosphoshikimate <-> Phosphate + H+ + 5-O--1-Carboxyvinyl-3-phosphoshikimate in the cytosol. Phosphoenolpyruvate:3-phosphoshikimate (EC 2.5.1.19), no gene assigned.
- 5-O--1-Carboxyvinyl-3-phosphoshikimate -> Phosphate + H+ + Chorismate in the cytosol. 5-O-(1-Carboxyvinyl)-3-phosphoshikimate phosphate-lyase (EC 4.2.3.5), no gene assigned.
- Chorismate -> Prephenate in the cytosol. Chorismate pyruvatemutase (EC 5.4.99.5), no gene assigned.
- H+ + Prephenate -> H2O + CO2 + Phenylpyruvate in the cytosol. Prephenate hydro-lyase (decarboxylating) (EC 4.2.1.51, 4.2.1.91), no gene assigned.